BiGGr 562_50520: Cofactor and Prosthetic Group Biosynthesis (part 1 of 2)
Organism: Escherichia coli (genome 562.50520)
221 reactions and 186 genes.
The model file names no subsystems; reactions are grouped by the subsystem or pathway that their identifiers have in BiGG, VMH, KEGG or MetaCyc, so a group may be only a fragment of its pathway.

reaction | equation | compartment | EC | gene rule | PMID
3,4-Dihydroxy-2-butanone-4-phosphate synthase | D-ribulose 5-phosphate(2-) -> (2S)-2-hydroxy-3-oxobutyl phosphate(2-) + formate + hydron | cytosol | 4.1.99.12 | IGLLOCOK_02736 | -
riboflavin synthase | 5-amino-6-(D-ribitylamino)uracil + (2S)-2-hydroxy-3-oxobutyl phosphate(2-) -> 6,7-dimethyl-8-(1-D-ribityl)lumazine + 2 water + hydrogenphosphate | cytosol | - | IGLLOCOK_04585 | -
riboflavin synthase | 2 6,7-dimethyl-8-(1-D-ribityl)lumazine -> 5-amino-6-(D-ribitylamino)uracil + riboflavin | cytosol | 2.5.1.9 | IGLLOCOK_01239 | -
Riboflavin kinase | ATP(4-) + riboflavin -> FMN + ADP(3-) + hydron | cytosol | - | IGLLOCOK_04197 | -
Acid phosphatase (FMN) | FMN + water -> hydrogenphosphate + riboflavin | cytosol | - | IGLLOCOK_03513 or IGLLOCOK_00251 | -
flavin reductase | hydron + NADPH(4-) + riboflavin -> NADP(3-) + 1,5-dihydroriboflavin | cytosol | 1.5.1.30, 1.5.1.41 | IGLLOCOK_03546 or (IGLLOCOK_02365 and IGLLOCOK_02364) | -
glutathione oxidoreductase | glutathione disulfide(2-) + hydron + NADPH(4-) <-> 2 glutathionate(1-) + NADP(3-) | cytosol | 1.8.1.7 | IGLLOCOK_03169 | -
formaldehyde glutathione ligase (spontaneous) | formaldehyde + glutathionate(1-) <-> S-(hydroxymethyl)glutathione(1-) | cytosol | 4.4.1.22 | none (spontaneous) | -
formaldehyde dehydrogenase | S-(hydroxymethyl)glutathione(1-) + NAD(1-) <-> S-formylglutathionate(1-) + hydron + NADH(2-) | cytosol | 1.1.1, 1.1.1.284 | IGLLOCOK_04528 | -
S-Formylglutathione hydralase | S-formylglutathionate(1-) + water -> formate + glutathionate(1-) + hydron | cytosol | 3.1.2.12 | IGLLOCOK_01796 or IGLLOCOK_04527 | -
5-amino-6-(5-phosphoribosylamino)uracil reductase | 5-amino-6-(5-phospho-D-ribosylamino)uracil(2-) + hydron + NADPH(4-) -> 5-amino-6-(5-phosphoribitylamino)uracil(2-) + NADP(3-) | cytosol | 1.1.1.193 | IGLLOCOK_04584 | -
pyrimidine phosphatase | 5-amino-6-(5-phosphoribitylamino)uracil(2-) + water -> 5-amino-6-(D-ribitylamino)uracil + hydrogenphosphate | cytosol | 3.1.3.-, 3.1.3.104 | IGLLOCOK_00251 or IGLLOCOK_03513 | -
NADP phosphatase | water + NADP(3-) -> NAD(1-) + hydrogenphosphate | cytosol | 3.1.3.-, 3.1.3.1, 3.1.3.2 | - | -
Sirohydrochlorin dehydrogenase (NAD) | NAD(1-) + precorrin-2(7-) -> Sirohydrochlorin + hydron + NADH(2-) | cytosol | - | IGLLOCOK_03034 | -
Sirohydrochlorin ferrochelatase | Sirohydrochlorin + iron(2+) -> 3 hydron + siroheme(8-) | cytosol | - | IGLLOCOK_03034 | -
coproporphyrinogen oxidase (O2 required) | coproporphyrinogen III(4-) + 2 hydron + dioxygen -> 2 carbon dioxide + 2 water + protoporphyrinogen(2-) | cytosol | 1.3.3.3 | IGLLOCOK_02063 | -
protoporphyrinogen oxidase (aerobic) | 1.5 dioxygen + protoporphyrinogen(2-) -> 3 water + protoporphyrinate | cytosol | 1.3.3.4 | IGLLOCOK_03552 | -
Ferrochelatase | iron(2+) + protoporphyrinate -> 2 hydron + ferroheme b(2-) | cytosol | 4.99.1.1 | IGLLOCOK_04641 or IGLLOCOK_02058 or IGLLOCOK_00466 | -
uroporphyrinogen decarboxylase (uroporphyrinogen III) | 4 hydron + uroporphyrinogen III(8-) -> 4 carbon dioxide + coproporphyrinogen III(4-) | cytosol | 4.1.1.37 | IGLLOCOK_03719 | -
Oxygen Independent coproporphyrinogen-III oxidase | 2 (S)-S-adenosyl-L-methionine + coproporphyrinogen III(4-) -> 2 carbon dioxide + 2 5'-deoxyadenosine + 2 L-methionine + protoporphyrinogen(2-) | cytosol | 1.3.98.3, 1.3.99.22 | IGLLOCOK_03182 | -
5'-deoxyadenosine nuclosidase | 5'-deoxyadenosine + water -> 5-deoxy-D-ribose + adenine | cytosol | - | IGLLOCOK_04332 | -
protoporphyrinogen oxidase (anaerobic) | 3 fumarate(2-) + protoporphyrinogen(2-) -> protoporphyrinate + 3 succinate(2-) | cytosol | 1.3.3.4 | IGLLOCOK_03552 | -
thiamine-phosphate diphosphorylase | 4-amino-2-methyl-5-diphosphonatooxymethylpyrimidine(3-) + 4-methyl-5-(2-phosphonatooxyethyl)thiazole(2-) + hydron -> diphosphate(3-) + thiamine(1+) monophosphate(2-) | cytosol | 2.5.1.3 | IGLLOCOK_03715 | -
(L-seryl)adenylate synthase | ATP(4-) + hydron + L-serine <-> diphosphate(3-) + L-seryl-AMP | cytosol | - | IGLLOCOK_04747 | -
enterochelin synthase | 3 2,3-dihydroxybenzoyl 5'-adenylate(1-) + 3 L-seryl-AMP -> 6 adenosine 5'-monophosphate(2-) + enterobactin + 9 hydron | cytosol | - | IGLLOCOK_04743 | -
phosphopantothenoylcysteine decarboxylase | N-[(R)-4-phosphonatopantothenoyl]-L-cysteinate(3-) + hydron -> carbon dioxide + D-pantetheine 4'-phosphate(2-) | cytosol | 4.1.1.36 | IGLLOCOK_03325 | -
pantetheine-phosphate adenylyltransferase | ATP(4-) + hydron + D-pantetheine 4'-phosphate(2-) -> 3'-dephospho-CoA(2-) + diphosphate(3-) | cytosol | 2.7.7.3 | IGLLOCOK_03320 | -
dephospho-CoA kinase | ATP(4-) + 3'-dephospho-CoA(2-) -> ADP(3-) + coenzyme A(4-) + hydron | cytosol | 2.7.1.24 | IGLLOCOK_04278 | -
ThDP adenylyl transferase | ADP(3-) + hydron + thiamine(1+) diphosphate(3-) -> adenosine thiamine triphosphate(2-) + hydrogenphosphate | cytosol | 2.7.7 | - | -
Acyl-carrier protein synthase | Apoprotein + coenzyme A(4-) -> Acyl carrier protein + hydron + adenosine 3',5'-bismonophosphate(4-) | cytosol | - | IGLLOCOK_02187 or IGLLOCOK_03138 | -
FMN adenylyltransferase | FMN + ATP(4-) + hydron -> Flavin adenine dinucleotide oxidized + diphosphate(3-) | cytosol | - | IGLLOCOK_04197 | -
nicotinamide-nucleotide adenylyltransferase | ATP(4-) + hydron + NMN(-) -> NAD(1-) + diphosphate(3-) | cytosol | 2.7.7.1, 2.7.7.18 | IGLLOCOK_04153 or IGLLOCOK_00038 | -
NAD diphosphatase | water + NAD(1-) -> adenosine 5'-monophosphate(2-) + 2 hydron + NMN(-) | cytosol | 3.6.1.22, 3.6.1.9 | IGLLOCOK_03718 or IGLLOCOK_02038 | -
2,3-dihydro-2,3-dihydroxybenzoate dehydrogenase | 2,3-dihydroxy-2,3-dihydrobenzoate + NAD(1-) <-> 2,3-dihydroxybenzoate + hydron + NADH(2-) | cytosol | 1.3.1.28 | IGLLOCOK_04757 | -
2,3-dihydroxybenzoate adenylate synthase | 2,3-dihydroxybenzoate + ATP(4-) + hydron -> 2,3-dihydroxybenzoyl 5'-adenylate(1-) + diphosphate(3-) | cytosol | 2.7.7.58 | IGLLOCOK_04755 | -
Glutamyl-tRNA reductase | L-Glutamyl-tRNA(Glu) + hydron + NADPH(4-) -> TRNA (Glu) + (S)-4-amino-5-oxopentanoic acid + NADP(3-) | cytosol | - | IGLLOCOK_00702 | -
glutamate-1-semialdehyde aminotransferase | (S)-4-amino-5-oxopentanoic acid <-> 5-aminolevulinic acid | cytosol | 5.4.3.8 | IGLLOCOK_04327 | -
porphobilinogen synthase | 2 5-aminolevulinic acid -> 2 water + hydron + porphobilinogen(1-) | cytosol | 4.2.1.24 | IGLLOCOK_04537 | -
1-deoxy-D-xylulose 5-phosphate synthase | glyceraldehyde 3-phosphate(2-) + hydron + pyruvate -> carbon dioxide + 1-deoxy-D-xylulose 5-phosphate(2-) | cytosol | 2.2.1.7 | IGLLOCOK_04591 | -
1-deoxy-D-xylulose reductoisomerase | 1-deoxy-D-xylulose 5-phosphate(2-) + hydron + NADPH(4-) -> 2-C-methyl-D-erythritol 4-phosphate(2-) + NADP(3-) | cytosol | 1.1.1.267 | IGLLOCOK_04344 | -
2-C-methyl-D-erythritol 4-phosphate cytidylyltransferase | 2-C-methyl-D-erythritol 4-phosphate(2-) + CTP(4-) + hydron -> 4-CDP-2-C-methyl-D-erythritol(2-) + diphosphate(3-) | cytosol | 2.7.7.60 | IGLLOCOK_02347 | -
4-(cytidine 5'-diphospho)-2-C-methyl-D-erythritol kinase | 4-CDP-2-C-methyl-D-erythritol(2-) + ATP(4-) -> 4-CDP-2-C-methyl-D-erythritol 2-phosphate(4-) + ADP(3-) + hydron | cytosol | 2.7.1.148 | IGLLOCOK_00700 | -
2-C-methyl-D-erythritol 2,4-cyclodiphosphate synthase | 4-CDP-2-C-methyl-D-erythritol 2-phosphate(4-) -> 2-C-methyl-D-erythritol 2,4-cyclic diphosphate(2-) + cytidine 5'-monophosphate(2-) | cytosol | 4.6.1.12 | IGLLOCOK_02346 | -
2C-methyl-D-erythritol 2,4 cyclodiphosphate dehydratase | 2-C-methyl-D-erythritol 2,4-cyclic diphosphate(2-) + 2 Flavodoxin reduced + hydron -> 2 Flavodoxin semi oxidized + (2E)-4-hydroxy-3-methylbut-2-enyl diphosphate(3-) + water | cytosol | - | (IGLLOCOK_02139 and IGLLOCOK_02529) or (IGLLOCOK_02139 and IGLLOCOK_00072) | -
1-hydroxy-2-methyl-2-(E)-butenyl 4-diphosphate reductase (dmpp) | (2E)-4-hydroxy-3-methylbut-2-enyl diphosphate(3-) + hydron + NADH(2-) -> prenyl diphosphate(3-) + water + NAD(1-) | cytosol | 1.17.1.2 | IGLLOCOK_04201 | -
dimethylallyltranstransferase | prenyl diphosphate(3-) + isopentenyl diphosphate(3-) -> geranyl diphosphate(3-) + diphosphate(3-) | cytosol | 2.5.1.1 | IGLLOCOK_04592 | -
geranyltranstransferase | geranyl diphosphate(3-) + isopentenyl diphosphate(3-) -> 2-trans,6-trans-farnesyl diphosphate(3-) + diphosphate(3-) | cytosol | 2.5.1.10 | IGLLOCOK_04592 | -
Undecaprenyl diphosphate synthase | 2-trans,6-trans-farnesyl diphosphate(3-) + 8 isopentenyl diphosphate(3-) -> 8 diphosphate(3-) + ditrans,polycis-undecaprenyl diphosphate(3-) | cytosol | 2.5.1, 2.5.1.31, 2.5.1. | IGLLOCOK_04345 | -
Heme O synthase | 2-trans,6-trans-farnesyl diphosphate(3-) + water + ferroheme b(2-) -> ferroheme o(2-) + diphosphate(3-) | cytosol | - | IGLLOCOK_04599 | -
Octaprenyl pyrophosphate synthase | 2-trans,6-trans-farnesyl diphosphate(3-) + 5 isopentenyl diphosphate(3-) -> all-trans-octaprenyl diphosphate(3-) + 5 diphosphate(3-) | cytosol | 2.5.1.90 | IGLLOCOK_02873 | -
Hydroxybenzoate octaprenyltransferase | 4-hydroxybenzoate + all-trans-octaprenyl diphosphate(3-) -> 4-hydroxy-3-octaprenylbenzoate + diphosphate(3-) | cytosol | 2.5.1.39 | IGLLOCOK_03771 | -
Octaprenyl-hydroxybenzoate decarboxylase | 4-hydroxy-3-octaprenylbenzoate + hydron -> 2-octaprenylphenol + carbon dioxide | cytosol | 4.1.1.98 | IGLLOCOK_01952 and IGLLOCOK_02339 | -
2-Octaprenylphenol hydroxylase (anaerobic) | 2-octaprenylphenol + 2 ATP(4-) + 3 water + NAD(1-) -> 3-(all-trans-octaprenyl)benzene-1,2-diol + 2 ADP(3-) + 3 hydron + NADH(2-) + 2 hydrogenphosphate | cytosol | - | - | -
2-octaprenyl-6-hydroxyphenol methylase | 3-(all-trans-octaprenyl)benzene-1,2-diol + (S)-S-adenosyl-L-methionine -> 2-methoxy-6-(all-trans-octaprenyl)phenol + S-adenosyl-L-homocysteine zwitterion + hydron | cytosol | 2.1.1.222 | IGLLOCOK_01873 | -
2-octaprenyl-6-methoxyphenol hydroxylase (NADPH) | 2-methoxy-6-(all-trans-octaprenyl)phenol + hydron + NADPH(4-) + dioxygen -> 6-methoxy-2-octaprenylhydroquinone + water + NADP(3-) | cytosol | - | IGLLOCOK_02540 | -
2-Octaprenyl-6-methoxy-benzoquinol methylase | 6-methoxy-2-octaprenylhydroquinone + (S)-S-adenosyl-L-methionine -> 5-methoxy-2-methyl-3-octaprenylhydroquinone + S-adenosyl-L-homocysteine zwitterion + hydron | cytosol | 2.1.1.201 | IGLLOCOK_03537 | -
2-Octaprenyl-3-methyl-6-methoxy-1,4-benzoquinol hydroxylase (anaerobic) | 5-methoxy-2-methyl-3-octaprenylhydroquinone + 2 ATP(4-) + 3 water + NAD(1-) -> 3-demethylubiquinol-8 + 2 ADP(3-) + 3 hydron + NADH(2-) + 2 hydrogenphosphate | cytosol | - | - | -
3-Dimethylubiquinonol 3-methyltransferase | 3-demethylubiquinol-8 + (S)-S-adenosyl-L-methionine -> S-adenosyl-L-homocysteine zwitterion + hydron + ubiquinol-8 | cytosol | 2.1.1.64 | IGLLOCOK_01873 | -
nicotinate-nucleotide diphosphorylase (carboxylating) | 2 hydron + 5-O-phosphonato-alpha-D-ribofuranosyl diphosphate(5-) + quinolinate(2-) -> carbon dioxide + nicotinate D-ribonucleotide(2-) + diphosphate(3-) | cytosol | 2.4.2.19 | IGLLOCOK_04283 | -
Nicotinate-nucleotide dimethylbenzimidazole phosphoribosyltransferase | 5,6-dimethylbenzimidazole + nicotinate D-ribonucleotide(2-) -> alpha-ribazole 5'-phosphate(2-) + hydron + nicotinate | cytosol | 2.4.2.21 | IGLLOCOK_01571 | -
alpha-ribazole 5-phosphate phosphatase | alpha-ribazole 5'-phosphate(2-) + water -> hydrogenphosphate + alpha-ribazole | cytosol | 3.1.3.73 | IGLLOCOK_00037 | -
Adenosylcobalamin 5'-phosphate synthase | adenosylcobinamide guanosyl diphosphate(1-) + alpha-ribazole -> cobamamide + guanosine 5'-monophosphate(2-) + hydron | cytosol | 2.7.8.26 | IGLLOCOK_01572 | -
cob(I)alamin adenosyltransferase | ATP(4-) + cob(I)alamin(1-) + hydron <-> cobamamide + triphosphate(4-) | cytosol | 2.5.1.17 | IGLLOCOK_00765 | -
Cobinamide adenyltransferase | ATP(4-) + cobinamide + hydron <-> adenosylcobinamide + triphosphate(4-) | cytosol | 2.5.1.17 | IGLLOCOK_00765 | -
Adenosyl cobinamide kinase | adenosylcobinamide + ATP(4-) -> adenosylcobinamide phosphate(1-) + ADP(3-) + hydron | cytosol | 2.7.1.156 | IGLLOCOK_01573 | -
Adenosyl cobinamide phosphate guanyltransferase | adenosylcobinamide phosphate(1-) + GTP(4-) + hydron -> adenosylcobinamide guanosyl diphosphate(1-) + diphosphate(3-) | cytosol | 2.7.7.62 | IGLLOCOK_01573 | -
FAD reductase | Flavin adenine dinucleotide oxidized + hydron + NADH(2-) -> FADH2(2-) + NAD(1-) | cytosol | - | IGLLOCOK_03546 | -
Fe(III) reduction | FADH2(2-) + 2 iron(3+) -> Flavin adenine dinucleotide oxidized + 2 iron(2+) + 2 hydron | cytosol | - | IGLLOCOK_03546 | -
SUF [2Fe-2S] Synthesis | SufBCD scaffold complex + 2 SufSE with bound sulfur + ATP(4-) + FADH2(2-) + 2 iron(2+) + water -> Flavin adenine dinucleotide oxidized + SufBCD with bound [2Fe-2S] cluster + 2 SufSE sulfur acceptor complex + ADP(3-) + 7 hydron + hydrogenphosphate | cytosol | - | IGLLOCOK_01257 and IGLLOCOK_01260 and IGLLOCOK_01258 and IGLLOCOK_01259 and IGLLOCOK_01256 | -
SUF [2Fe-2S] Transfer | SufBCD with bound [2Fe-2S] cluster + 4 hydron -> di-mu-sulfido-diiron(2+) + SufBCD scaffold complex | cytosol | - | IGLLOCOK_01259 and IGLLOCOK_01258 and IGLLOCOK_01261 and IGLLOCOK_01260 | -
Biotin synthase | di-mu-sulfido-diiron(2+) + (S)-S-adenosyl-L-methionine + (4R,5S)-dethiobiotin(1-) -> [2Fe-1S] desulfurated iron-sulfur cluster + biotinate + 5'-deoxyadenosine + hydron + L-methionine | cytosol | - | IGLLOCOK_00173 | -
SUF [2Fe-2S] regeneration | [2Fe-1S] desulfurated iron-sulfur cluster + SufBCD scaffold complex + SufSE with bound sulfur + ATP(4-) + water -> SufBCD with bound [2Fe-2S] cluster + SufSE sulfur acceptor complex + ADP(3-) + 5 hydron + hydrogenphosphate | cytosol | - | IGLLOCOK_01257 and IGLLOCOK_01256 and IGLLOCOK_01259 and IGLLOCOK_01258 and IGLLOCOK_01260 | -
SUF [2Fe-2S] Synthesis II | SufBCD with bound [2Fe-2S] cluster + 2 SufSE with bound sulfur + ATP(4-) + FADH2(2-) + 2 iron(2+) + water -> Flavin adenine dinucleotide oxidized + SufBCD with two bound [2Fe-2S] clusters + 2 SufSE sulfur acceptor complex + ADP(3-) + 7 hydron + hydrogenphosphate | cytosol | - | IGLLOCOK_01257 and IGLLOCOK_01260 and IGLLOCOK_01258 and IGLLOCOK_01259 and IGLLOCOK_01256 | -
SUF [4Fe-4S] Reduction | SufBCD with two bound [2Fe-2S] clusters + FADH2(2-) + 2 hydron -> Flavin adenine dinucleotide oxidized + SufBCD with bound [4Fe-4S] cluster | cytosol | - | IGLLOCOK_01259 and IGLLOCOK_01258 and IGLLOCOK_01260 | -
SUF [4Fe-4S] Transfer | SufBCD with bound [4Fe-4S] cluster + 4 hydron -> tetra-mu3-sulfido-tetrairon(2+) + SufBCD scaffold complex | cytosol | - | IGLLOCOK_01259 and IGLLOCOK_01258 and IGLLOCOK_01261 and IGLLOCOK_01260 | -
Lipoate synthase | tetra-mu3-sulfido-tetrairon(2+) + Octanoate (protein bound) + 2 (S)-S-adenosyl-L-methionine + hydron + NAD(1-) -> di-mu-sulfido-diiron(2+) + Lipoate (protein bound) + 2 5'-deoxyadenosine + 2 iron(2+) + 2 L-methionine + NADH(2-) | cytosol | - | IGLLOCOK_00027 | -
ISC [2Fe-2S] Synthesis | 2 IscS with bound sulfur + IscU scaffold protein + FADH2(2-) + 2 iron(2+) -> Flavin adenine dinucleotide oxidized + 2 IscS sulfur acceptor protein + IscU with bound [2Fe-2S] cluster + 6 hydron | cytosol | - | IGLLOCOK_02154 and IGLLOCOK_02153 | -
ISC Cysteine desulfuration | IscS sulfur acceptor protein + L-cysteine zwitterion -> IscS with bound sulfur + L-alanine | cytosol | - | IGLLOCOK_02154 | -
MoaD sulfuration (nadh, assumed) | IscS with bound sulfur + MoaD Protein with bound AMP + NADH(2-) -> IscS sulfur acceptor protein + MoaD Protein with thiocarboxylate + adenosine 5'-monophosphate(2-) + NAD(1-) | cytosol | - | IGLLOCOK_00182 and IGLLOCOK_02154 | -
Molybdopterin synthase | Cyclic pyranopterin monophosphate + 2 MoaD Protein with thiocarboxylate + copper(2+) -> 2 MoaD Protein with carboxylate + Molybdopterin + 5 hydron | cytosol | - | IGLLOCOK_00183 and IGLLOCOK_00182 | -
Molybdopterin synthase sulfurylase | MoaD Protein with carboxylate + ATP(4-) + hydron -> MoaD Protein with bound AMP + diphosphate(3-) | cytosol | - | IGLLOCOK_00230 | -
Molybdopterin adenylyltransferase | Molybdopterin + ATP(4-) + hydron -> Adenylated molybdopterin + diphosphate(3-) | cytosol | - | IGLLOCOK_04182 | -
Bis-molybdenum cofactor synthase | Molybdenum cofactor + Adenylated molybdopterin -> Bis-molybdenum cofactor + adenosine 5'-monophosphate(2-) + copper(2+) | cytosol | - | IGLLOCOK_00231 | -
Bis-molybdopterin guanine dinucleotide synthase (single GDP) | Bis-molybdenum cofactor + GTP(4-) + hydron -> Bis-molybdopterin mono-guanine dinucleotide + diphosphate(3-) | cytosol | - | IGLLOCOK_03561 or (IGLLOCOK_03561 and IGLLOCOK_03560) | -
Bis-molybdopterin guanine dinucleotide synthase | Bis-molybdopterin mono-guanine dinucleotide + GTP(4-) + hydron -> Bis-molybdopterin guanine dinucleotide + diphosphate(3-) | cytosol | - | (IGLLOCOK_03561 and IGLLOCOK_03560) or IGLLOCOK_03561 | -
Tungsten bispterin cofactor synthase | Adenylated molybdopterin + Tungsten binding cofactor -> Tungsten bispterin cofactor + adenosine 5'-monophosphate(2-) + copper(2+) | cytosol | - | IGLLOCOK_00231 | -
Tungsten bispterin guanine dinucleotide synthase (single GDP) | Tungsten bispterin cofactor + GTP(4-) + hydron -> Tungsten bispterin cofactor mono-guanine dinucleotide + diphosphate(3-) | cytosol | - | (IGLLOCOK_03561 and IGLLOCOK_03560) or IGLLOCOK_03561 | -
Tungsten bispterin guanine dinucleotide synthase | Tungsten bispterin cofactor mono-guanine dinucleotide + GTP(4-) + hydron -> Tungsten bispterin cofactor guanine dinucleotide + diphosphate(3-) | cytosol | - | (IGLLOCOK_03561 and IGLLOCOK_03560) or IGLLOCOK_03561 | -
Tungsten pterin cofactor synthase | Adenylated molybdopterin + 2 hydron + tungstate -> Tungsten binding cofactor + adenosine 5'-monophosphate(2-) + copper(2+) + water | cytosol | - | IGLLOCOK_00231 | -
Molybdenum cofactor synthase | Adenylated molybdopterin + 2 hydron + molybdate -> Molybdenum cofactor + adenosine 5'-monophosphate(2-) + copper(2+) + water | cytosol | - | IGLLOCOK_00231 | -
Molybdopterin guanine dinucleotide synthase | Molybdenum cofactor + GTP(4-) + hydron -> Molybdopterin guanine dinucleotide + diphosphate(3-) | cytosol | - | (IGLLOCOK_03561 and IGLLOCOK_03560) or IGLLOCOK_03561 | -
Molybdopterin cytidine dinucleotide synthase | Molybdenum cofactor + CTP(4-) + hydron -> Molybdopterin cytosine dinucleotide + diphosphate(3-) | cytosol | - | IGLLOCOK_02509 | -
1-hydroxy-2-methyl-2-(E)-butenyl 4-diphosphate reductase (ipdp) | (2E)-4-hydroxy-3-methylbut-2-enyl diphosphate(3-) + hydron + NADH(2-) -> water + isopentenyl diphosphate(3-) + NAD(1-) | cytosol | 1.17.1.2 | IGLLOCOK_04201 | -
isopentenyl-diphosphate D-isomerase | isopentenyl diphosphate(3-) <-> prenyl diphosphate(3-) | cytosol | 5.3.3.2 | IGLLOCOK_02523 | -
NAD kinase | ATP(4-) + NAD(1-) -> ADP(3-) + hydron + NADP(3-) | cytosol | 2.7.1.23 | IGLLOCOK_02238 | -
FMN reductase | FMN + hydron + NADPH(4-) -> FMNH2(2-) + NADP(3-) | cytosol | - | IGLLOCOK_03546 or IGLLOCOK_00390 or (IGLLOCOK_02365 and IGLLOCOK_02364) | -
dihydrofolate reductase | dihydrofolate(2-) + hydron + NADPH(4-) <-> NADP(3-) + (6S)-5,6,7,8-tetrahydrofolate(2-) | cytosol | 1.5.1.3 | IGLLOCOK_01182 or IGLLOCOK_04222 | -
diaminohydroxyphosphoribosylaminopryrimidine deaminase (25drapp) | 2,5-diamino-6-(1-D-ribosylamino)pyrimidin-4(3H)-one 5'-phosphate(2-) + water + hydron -> 5-amino-6-(5-phospho-D-ribosylamino)uracil(2-) + ammonium | cytosol | 3.5.4.26 | IGLLOCOK_04584 | -
aspartate 1-decarboxylase | L-aspartate(1-) + hydron -> beta-alanine + carbon dioxide | cytosol | 4.1.1.11, 4.1.1.15 | IGLLOCOK_04305 | -
pantothenate synthase | beta-alanine + ATP(4-) + (R)-pantoate -> adenosine 5'-monophosphate(2-) + hydron + (R)-pantothenate + diphosphate(3-) | cytosol | 6.3.2.1 | IGLLOCOK_04307 | -
Biotin sulfoxide reductase | biotinate sulfoxide(1-) + hydron + NADPH(4-) -> biotinate + water + NADP(3-) | cytosol | 1.-.-.- | IGLLOCOK_03237 | -
Biotin sulfoxide reductase | biotinate sulfoxide(1-) + hydron + NADH(2-) -> biotinate + water + NAD(1-) | cytosol | - | IGLLOCOK_03237 | -
NAD nucleosidase | water + NAD(1-) -> ADP-D-ribose(2-) + hydron + nicotinamide | cytosol | 3.2.2.5, 3.2.2.6, 3.5.1.- | - | -
Erythrose 4-phosphate dehydrogenase | D-erythrose 4-phosphate(2-) + water + NAD(1-) <-> 4-O-phosphonato-D-erythronate(3-) + 2 hydron + NADH(2-) | cytosol | 1.2.1.72 | IGLLOCOK_02561 or IGLLOCOK_01354 or IGLLOCOK_00943 | -
Erythronate 4-phosphate (4per) dehydrogenase | 4-O-phosphonato-D-erythronate(3-) + NAD(1-) <-> hydron + NADH(2-) + (R)-3-hydroxy-2-oxo-4-(phosphonatoooxy)butanoate | cytosol | 1.1.1.290 | IGLLOCOK_01961 | -
2-dehydropantoate 2-reductase | 2-dehydropantoate + hydron + NADPH(4-) -> NADP(3-) + (R)-pantoate | cytosol | 1.1.1.169 | IGLLOCOK_04596 or IGLLOCOK_03478 | -
flavin reductase (NAD) | hydron + NADH(2-) + riboflavin -> NAD(1-) + 1,5-dihydroriboflavin | cytosol | 1.5.1.36, 1.5.1.41 | IGLLOCOK_03546 | -
Pyridoxine 5'-phosphate synthase | 1-deoxy-D-xylulose 5-phosphate(2-) + NAD(1-) + 4-(phosphonatooxy)-L-threonine(2-) -> carbon dioxide + 2 water + hydron + NADH(2-) + pyridoxine 5'-phosphate(2-) + hydrogenphosphate | cytosol | - | IGLLOCOK_02188 and IGLLOCOK_04228 | -